One subsystem of Lactobacillus rhamnosus strain 944_LRHA (Tjmoutinho/Lactobacillus), a genome-scale metabolic model of Lacticaseibacillus rhamnosus: 4 reactions and 2 genes.
The model file names no subsystems; reactions are grouped by the subsystem or pathway that their identifiers have in BiGG, VMH, KEGG or MetaCyc, so a group may be only a fragment of its pathway.

1. 5,6,7,8-tetrahydrobiopterin:NAD+ oxidoreductase, EC 1.5.1.34, 1.6.99.7
   NADH + H+ + Dihydrobiopterin <-> NAD + Tetrahydrobiopterin  (cytosol)
   Genes: 47715__SBML_DOTuSBML_DOT__peg_._1486

2. 5,6,7,8-tetrahydrobiopterin:NADP+ oxidoreductase, EC 1.5.1.34
   NADPH + H+ + Dihydrobiopterin <-> NADP + Tetrahydrobiopterin  (cytosol)
   Genes: 47715__SBML_DOTuSBML_DOT__peg_._1486

3. 7,8-dihydropteroate:L-glutamate ligase (ADP-forming), EC 6.3.2.12, 6.3.2.17
   ATP + L-Glutamate + Dihydropteroate -> ADP + Phosphate + H+ + Dihydrofolate  (cytosol)
   Genes: 47715__SBML_DOTuSBML_DOT__peg_._29 and 47715__SBML_DOTuSBML_DOT__peg_._29

4. Tetrahydrofolate:L-glutamate gamma-ligase (ADP-forming), EC 6.3.2.17
   ATP + L-Glutamate + Tetrahydrofolate -> ADP + Phosphate + H+ + THF-L-glutamate  (cytosol)
   Genes: 47715__SBML_DOTuSBML_DOT__peg_._29 and 47715__SBML_DOTuSBML_DOT__peg_._29

Genes: 47715__SBML_DOTuSBML_DOT__peg_._1486, 47715__SBML_DOTuSBML_DOT__peg_._29

Subsystem: Folate biosynthesis